Biosynthesis of unsaturated fatty acids in an organism or community that the file does not name
Subsystem of model_spneumoniaeR6 (BioSystemsUM/biomeneco), a genome-scale metabolic model of an organism or community that the file does not name. It holds 4 reactions and 3 genes.

1. Hexadecanoyl-[acp]+Malonyl-[acyl-carrierprotein]=>3-Oxostearoyl-[acp]+Acyl-carrierprotein+CO2, EC 2.3.1.179, 2.3.1.199, 2.3.1.41
   Hexadecanoyl-[acp] + Malonyl-[acyl-carrier protein] => Acyl-carrier protein + CO2 + 3-Oxostearoyl-[acp]  (inlasmic)
   Genes: fabF [spr0382]

2. 3-Oxostearoyl-[acp]+NADPH+H+<=>3-Hydroxyoctadecanoyl-[acp]+NADP+, EC 1.1.1.100
   H+ + NADPH + 3-Oxostearoyl-[acp] <=> NADP+ + 3-Hydroxyoctadecanoyl-[acp]  (inlasmic)
   Genes: spr0710 or fabG [spr0381] or fabG [spr0701]

3. 3-Hydroxyoctadecanoyl-[acp]<=>(2E)-Octadecenoyl-[acp]+H2O, EC 4.2.1.134
   3-Hydroxyoctadecanoyl-[acp] <=> H2O + (2E)-Octadecenoyl-[acp]  (inlasmic)

4. (2E)-Octadecenoyl-[acp]+NADH+H+<=>Octadecanoyl-[acyl-carrierprotein]+NAD+, EC 1.3.1.93
   NADH + (2E)-Octadecenoyl-[acp] + H+ <=> Octadecanoyl-[acyl-carrier protein] + NAD+  (inlasmic)

Genes: spr0710, fabG, fabF